Butanoate metabolism in Meiothermus ruber (strain ATCC 35948 / DSM 1279 / VKM B-1258 / 21)
Subsystem of Path2Models BMID000000140705, a genome-scale metabolic model of Meiothermus ruber (strain ATCC 35948 / DSM 1279 / VKM B-1258 / 21). It holds 22 reactions and 41 genes.
The model assigns no subsystems; reactions are grouped by the KEGG pathway of their KEGG reaction, so a group may be only a fragment of its pathway. Arrows are two-way because the pipeline did not curate directions.

1. Butanoyl-CoA:oxygen 2-oxidoreductase, EC 1.3.3.6, 1.3.8.1, 1.3.8.7, 1.3.99.-, 1.3.99.2, 1.3.99.3
   H(+) + crotonoyl-CoA(4-) + FADH2 <-> H(+) + butanoyl-CoA + FAD  (intracellular)
   Genes: Mrub_2720 or Mrub_0762
   KEGG R01175

2. Butanoyl-CoA:(acceptor) 2,3-oxidoreductase, EC 1.3.1.44, 1.3.8.1, 1.3.99.2
   H(+) + NADH(2-) + crotonoyl-CoA(4-) <-> butanoyl-CoA + NAD(+)  (intracellular)
   Genes: Mrub_2720 or Mrub_0762
   KEGG R01171

3. butanal:NADP+ oxidoreductase (CoA-acylating), EC 1.2.1.10, 1.2.1.57
   H(+) + butanoyl-CoA + NADPH <-> butanal + CoA + NADP(+)  (intracellular)
   KEGG R01173

4. R03545, EC 1.1.1.-
   H(+) + butanal + NADPH <-> butan-1-ol + NADP(+)  (intracellular)
   KEGG R03545

5. Succinate-semialdehyde:NADP+ oxidoreductase, EC 1.2.1.16, 1.2.1.79
   2 H(+) + succinate(2-) + NADPH <-> 4-oxobutanoate + H2O + NADP(+)  (intracellular)
   Genes: Mrub_0145 or Mrub_1111 or MetaCyc_GI6U_146_MONOMER
   KEGG R00714

6. (S)-3-Hydroxybutanoyl-CoA:NADP+ oxidoreductase, EC 1.1.1.157, 1.1.1.35
   H(+) + acetoacetyl-CoA(4-) + NADPH <-> (S)-3-hydroxybutanoyl-CoA(4-) + NADP(+)  (intracellular)
   Genes: Mrub_0423 or Mrub_1329 or Mrub_1466
   KEGG R01976

7. (S)-3-Hydroxybutanoyl-CoA:NAD+ oxidoreductase, EC 1.1.1.157, 1.1.1.211, 1.1.1.35
   H(+) + NADH(2-) + acetoacetyl-CoA(4-) <-> (S)-3-hydroxybutanoyl-CoA(4-) + NAD(+)  (intracellular)
   Genes: Mrub_1466 or Mrub_0423 or Mrub_1329
   KEGG R01975

8. (S)-3-Hydroxybutanoyl-CoA hydro-lyase, EC 4.2.1.-, 4.2.1.116, 4.2.1.17, 4.2.1.55
   H2O + crotonoyl-CoA(4-) <-> (S)-3-hydroxybutanoyl-CoA(4-)  (intracellular)
   Genes: Mrub_2750 or Mrub_2284 or MetaCyc_GI6U_1246_MONOMER or MetaCyc_GI6U_1838_MONOMER or MetaCyc_GI6U_1839_MONOMER or MetaCyc_GI6U_2158_MONOMER or MetaCyc_GI6U_2797_MONOMER
   KEGG R03026

9. (R)-3-Hydroxybutanoate:NAD+ oxidoreductase, EC 1.1.1.30
   (R)-3-hydroxybutanoate + NAD(+) <-> H(+) + NADH(2-) + acetoacetate  (intracellular)
   Genes: Mrub_1680 or MetaCyc_GI6U_1721_MONOMER
   KEGG R01361

10. (S)-3-hydroxy-3-methylglutaryl-CoA acetoacetate-lyase (acetyl-CoA-forming), EC 4.1.3.4
   acetoacetate + acetyl-CoA(4-) <-> (3S)-3-hydroxy-3-methylglutaryl-CoA(5-)  (intracellular)
   Genes: Mrub_2263 or MetaCyc_GI6U_2307_MONOMER
   KEGG R01360

11. succinyl-CoA:acetoacetate CoA-transferase, EC 2.8.3.5
   acetoacetate + succinyl-CoA(5-) <-> acetoacetyl-CoA(4-) + succinate(2-)  (intracellular)
   Genes: Mrub_2696
   KEGG R00410

12. Acetyl-CoA:acetyl-CoA C-acetyltransferase, EC 2.3.1.16, 2.3.1.9
   CoA + acetoacetyl-CoA(4-) <-> 2 acetyl-CoA(4-)  (intracellular)
   Genes: Mrub_1323 or Mrub_1917
   KEGG R00238

13. Acetyl-CoA:formate C-acetyltransferase, EC 1.97.1.4, 2.3.1.54
   CoA + pyruvate <-> acetyl-CoA(4-) + formate  (intracellular)
   Genes: Mrub_0476 or Mrub_0477 or Mrub_1516 or Mrub_1517 or Mrub_1532 or Mrub_2322 or Mrub_2323
   KEGG R00212

14. pyruvate:ferredoxin 2-oxidoreductase (CoA-acetylating), EC 1.2.7.-, 1.2.7.1
   H(+) + CO(2) + reduced ferredoxin + acetyl-CoA(4-) <-> CoA + oxidized ferredoxin + pyruvate  (intracellular)
   Genes: Mrub_0476 or Mrub_0477 or Mrub_1516 or Mrub_1517 or Mrub_1532 or Mrub_2322 or Mrub_2323
   KEGG R01196

15. pyruvate:pyruvate acetaldehydetransferase (decarboxylating), EC 2.2.1.6, 4.1.3.18
   H(+) + 2 pyruvate <-> CO(2) + 2-acetyllactate  (intracellular)
   Genes: Mrub_1908 or Mrub_1909 or MetaCyc_GI6U_1951_MONOMER or MetaCyc_GI6U_1952_MONOMER
   KEGG R00006, R00226

16. 4-aminobutyrate transaminase (pyruvate dependent), EC 2.6.1.-, 2.6.1.96
   4-oxobutanoate + L-alanine zwitterion <-> 4-aminobutanoate + pyruvate  (intracellular)
   Genes: Mrub_2913 or Mrub_2924
   KEGG R10178

17. 4-aminobutanoate:2-oxoglutarate aminotransferase, EC 2.6.1.19
   4-oxobutanoate + L-glutamate <-> 4-aminobutanoate + 2-oxoglutarate  (intracellular)
   Genes: Mrub_2913 or Mrub_2924 or MetaCyc_GI6U_2975_MONOMER
   KEGG R01648

18. Butanoyl-CoA:acetate CoA-transferase, EC 2.8.3.8
   acetyl-CoA(4-) + butyrate <-> butanoyl-CoA + acetate  (intracellular)
   Genes: MetaCyc_GI6U_1653_MONOMER
   KEGG R01179

19. Succinate-semialdehyde:NAD+ oxidoreductase, EC 1.2.1.16, 1.2.1.24
   2 H(+) + NADH(2-) + succinate(2-) <-> 4-oxobutanoate + H2O + NAD(+)  (intracellular)
   Genes: Mrub_0145 or Mrub_1111 or MetaCyc_GI6U_146_MONOMER
   KEGG R00713

20. Succinate:ubiquinone oxidoreductase, EC 1.3.5.1
   succinate(2-) + Ubiquinone <-> Ubiquinol + fumarate(2-)  (intracellular)
   Genes: Mrub_2530 or Mrub_2531
   KEGG R02164

21. (3R)-3-Hydroxybutanoyl-CoA hydro-lyase, EC 1.1.1.36, 4.2.1.55
   H2O + crotonoyl-CoA(4-) <-> (R)-3-hydroxybutanoyl-CoA(4-)  (intracellular)
   Genes: Mrub_2284 or MetaCyc_GI6U_2328_MONOMER
   KEGG R03027

22. Vinylacetyl-CoA delta3-delta2-isomerase, EC 5.3.3.3
   crotonoyl-CoA(4-) <-> vinylacetyl-CoA(4-)  (intracellular)
   Genes: MetaCyc_GI6U_1363_MONOMER
   KEGG R03031

Genes: Mrub_2720, Mrub_0762, Mrub_1466, Mrub_0423, Mrub_1329, Mrub_2750, Mrub_2284, MetaCyc_GI6U_1246_MONOMER, MetaCyc_GI6U_1838_MONOMER, MetaCyc_GI6U_1839_MONOMER, MetaCyc_GI6U_2158_MONOMER, MetaCyc_GI6U_2797_MONOMER, Mrub_1323, Mrub_1917, Mrub_2263, MetaCyc_GI6U_2307_MONOMER, Mrub_1680, MetaCyc_GI6U_1721_MONOMER, Mrub_2696, Mrub_0145, Mrub_1111, MetaCyc_GI6U_146_MONOMER, Mrub_2913, Mrub_2924, MetaCyc_GI6U_2975_MONOMER, Mrub_1908, Mrub_1909, MetaCyc_GI6U_1951_MONOMER, MetaCyc_GI6U_1952_MONOMER, MetaCyc_GI6U_2328_MONOMER, Mrub_0476, Mrub_0477, Mrub_1516, Mrub_1517, Mrub_1532, Mrub_2322, Mrub_2323, Mrub_2530, Mrub_2531, MetaCyc_GI6U_1363_MONOMER, MetaCyc_GI6U_1653_MONOMER